Organism: Mus musculus
Category: Metabolic
Propagated by homology from PW040702

Summary:
A triglyceride (TG, triacylglycerol, TAG, or triacylglyceride) is an ester derived from glycerol and three fatty acids. Triglycerides are the main constituents of body fat in humans and other animals, as well as vegetable fat. They are also present in the blood to enable the bidirectional transference of adipose fat and blood glucose from the liver, and are a major component of human skin oils (Wikipedia). De novo biosynthesis of triglycerides is also known as the phosphatidic acid pathway, and it is mainly associated with the liver and adipose tissue. All membrane-localized enzymes are coloured dark green in the image. First, dihydroxyacetone phosphate (or glycerone phosphate) from glycolysis is used by the cytosolic enzyme glycerol-3-phosphate dehydrogenase [NAD(+)] to synthesize sn-glycerol 3-phosphate. Second, the mitochondrial outer membrane enzyme glycerol-3-phosphate acyltransferase esterifies an acyl-group to the sn-1 position of sn-glycerol 3-phosphate to form 1-acyl-sn-glycerol 3-phosphate (lysophosphatidic acid or LPA). The next three steps are localized to the endoplasmic reticulum membrane. The enzyme 1-acyl-sn-glycerol-3-phosphate acyltransferase converts LPA into phosphatidic acid (1,2-diacyl-sn-glycerol 3-phosphate) by esterifying an acyl-group to the sn-2 position of the glycerol backbone. Next, magnesium-dependent phosphatidate phosphatase catalyzes the conversion of phosphatidic acid into diacylglycerol. Last, the enzyme diacylglycerol O-acyltransferase synthesizes triacylglycerol from diacylglycerol and a fatty acyl-CoA.

Proteins:
Diacylglycerol O-acyltransferase 1 (Dgat1, Q9Z2A7); Glycerol-3-phosphate acyltransferase 1, mitochondrial (Gpam, Q61586); Phosphatidate phosphatase LPIN1 (Lpin1, Q91ZP3); 1-acyl-sn-glycerol-3-phosphate acyltransferase beta (Agpat2, Q8K3K7); Glycerol-3-phosphate dehydrogenase [NAD(+)], cytoplasmic (Gpd1, P13707)

Metabolites:
Coenzyme A; DG(i-19:0/i-22:0/0:0); Dihydroxyacetone phosphate; Glycerol 3-phosphate; Hydrogen Ion; Isodocosanoyl-CoA; Isononadecanoyl-CoA; Isotetradecanoyl-CoA; LPA(i-19:0/0:0); NAD; NADH; PA(i-19:0/i-22:0); Phosphate; TG(i-19:0/i-22:0/i-14:0); Water

Reactions and transport:
1. NADH + Dihydroxyacetone phosphate + Hydrogen Ion => NAD + Glycerol 3-phosphate; catalysed by Glycerol-3-phosphate dehydrogenase [NAD(+)], cytoplasmic (Gpd1)
2. Isononadecanoyl-CoA + Glycerol 3-phosphate => Coenzyme A + LPA(i-19:0/0:0); catalysed by Glycerol-3-phosphate acyltransferase 1, mitochondrial (Gpam)
3. Transport: LPA(i-19:0/0:0) [Mitochondrial Outer Membrane] => LPA(i-19:0/0:0) [Endoplasmic Reticulum Membrane]
4. LPA(i-19:0/0:0) + Isodocosanoyl-CoA => Coenzyme A + PA(i-19:0/i-22:0); catalysed by 1-acyl-sn-glycerol-3-phosphate acyltransferase beta (Agpat2)
5. Water + PA(i-19:0/i-22:0) => DG(i-19:0/i-22:0/0:0) + Phosphate; catalysed by Phosphatidate phosphatase LPIN1 (Lpin1)
6. DG(i-19:0/i-22:0/0:0) + Isotetradecanoyl-CoA => Coenzyme A + TG(i-19:0/i-22:0/i-14:0); catalysed by Diacylglycerol O-acyltransferase 1 (Dgat1)

Linked pathways:
Glycolysis via Dihydroxyacetone phosphate

References:
PMID 8944226

Pathway: De Novo Triacylglycerol Biosynthesis TG(i-19:0/i-22:0/i-14:0) (SMP0103672, PW104712)